NAD metabolism in Helicobacter pylori GAM120Ai
Subsystem of AGORA2 Helicobacter pylori GAM120Ai, a genome-scale metabolic model of Helicobacter pylori GAM120Ai, version 2.01. It holds 15 reactions and 12 genes.
Reactions are grouped by the subsystem they have in other AGORA2 strains.

1. L-aspartate oxidase (ASPO5), EC 1.4.3.16
   L-aspartate + Fumarate -> H+ + Iminoaspartate + Succinate  (cytoplasm)

2. quinolinate synthase (QULNS), EC 4.1.99.-
   Dihydroxyacetone phosphate + Iminoaspartate -> 2 H2O + phosphate + quinolinate(2-)  (cytoplasm)
   Genes: 1159029.3.989.peg

3. Nicotinate-Nucleotide Diphosphorylase (Carboxylating) (NNDPR), EC 2.4.2.19
   2 H+ + 5-Phospho-alpha-D-ribose 1-diphosphate + quinolinate(2-) -> CO2 + Nicotinate D-ribonucleotide + Diphosphate  (cytoplasm)
   Genes: 1159029.3.990.peg

4. Nicotinate-Nucleotide Adenylyltransferase (NNATr), EC 2.7.7.1, 2.7.7.18
   ATP + H+ + Nicotinate D-ribonucleotide -> Deamino-NAD+ + Diphosphate  (cytoplasm)
   Genes: 1159029.3.940_4.peg

5. NAD synthase (nh3) (NADS1), EC 6.3.1.5, 6.3.5.1
   ATP + Deamino-NAD+ + Ammonium -> AMP + H+ + NAD+ + Diphosphate  (cytoplasm)
   Genes: 1159029.3.1549.peg

6. Deamino-NAD+ Nucleotidohydrolase (r0584), EC 3.6.1.9
   Deamino-NAD+ + H2O <-> AMP + 2 H+ + Nicotinate D-ribonucleotide  (cytoplasm)
   Genes: WP_000708892.1

7. Nicotinate-nucleotide dimethylbenzimidazole phosphoribosyltransferase (NNDMBRT), EC 2.4.2.21
   5,6-Dimethylbenzimidazole + Nicotinate D-ribonucleotide -> N1-(5-Phospho-alpha-D-ribosyl)-5,6-dimethylbenzimidazole + H+ + Nicotinate  (cytoplasm)

8. NAPRTase (NAPRT), EC 2.4.2.11
   H+ + Nicotinate + 5-Phospho-alpha-D-ribose 1-diphosphate -> Nicotinate D-ribonucleotide + Diphosphate  (cytoplasm)
   Genes: WP_000559391.1

9. nucleotide phosphatase (NP1_r), EC 2.4.2.1
   H+ + Nicotinate + alpha-D-Ribose 1-phosphate <-> Nicotinate D-ribonucleoside + phosphate  (cytoplasm)
   Genes: HMPREF1401_RS09965 or WP_000922971.1 or WP_001938824.1

10. NAD diphosphatase (NADDP), EC 3.6.1.22, 3.6.1.9
   H2O + NAD+ -> AMP + 2 H+ + NMN  (cytoplasm)
   Genes: WP_000708892.1

11. nicotinamide-nucleotide adenylyltransferase (NMNAT), EC 2.7.7.1, 2.7.7.18
   ATP + H+ + NMN -> NAD+ + Diphosphate  (cytoplasm)
   Genes: HMPREF1401_RS10390

12. NMN phosphatase (NMNPH), EC 3.1.3.2
   ADP + H+ + NMN -> ATP + N-Ribosylnicotinamide  (cytoplasm)
   Genes: HMPREF1401_RS06660

13. Purine-Nucleoside Phosphorylase (PNP), EC 2.4.2.-, 2.4.2.1
   phosphate + N-Ribosylnicotinamide <-> H+ + Nicotinamide + alpha-D-Ribose 1-phosphate  (cytoplasm)
   Genes: HMPREF1401_RS09965 or WP_000922971.1 or WP_001938824.1

14. NAD Kinase (NADK), EC 2.7.1.23
   ATP + NAD+ -> ADP + H+ + NADP+  (cytoplasm)
   Genes: HMPREF1401_RS06300

15. NAD kinase (dTTP) (NADK2), EC 2.7.1.23
   dTTP + NAD+ -> dTDP + H+ + NADP+  (cytoplasm)
   Genes: HMPREF1401_RS06300